A KEGG organism pathway
Organism: Sphingobium sp. RSMS (Prokaryotes > Bacteria > Alphaproteobacteria > Sphingobium)
Derived from the reference map by orthology, which does not show that the pathway is active here.
Only part of this genome's gene assignments is listed here. (part 2 of 2)

## Further reactions
- Acetaldehyde <=> Acetate. Acetaldehyde + NAD+ + H2O <=> Acetate + NADH + H+ (R00710, EC 1.2.1.3). Catalysed by aldehyde dehydrogenase (NAD+): EGM87_05035, EGM87_07215, EGM87_20095.
- Acetate <=> Acetyl-CoA. ATP + Acetate + CoA <=> AMP + Diphosphate + Acetyl-CoA (R00235, EC 6.2.1.1). Catalysed by acetyl-CoA synthetase: acs (EGM87_13165), acs (EGM87_22445), acs (EGM87_23050), acs (EGM87_24185).
- Acetaldehyde <=> Acetate. Acetaldehyde + NADP+ + H2O <=> Acetate + NADPH + H+ (R00711, EC 1.2.1.-). Catalysed by aldehyde dehydrogenase: EGM87_23180, EGM87_23665, EGM87_24175.
- Malonyl-CoA <=> Dodecanoyl-[acyl-carrier protein]. Malonyl-CoA + Acetyl-CoA <=> Dodecanoyl-[acyl-carrier protein] (R11671). Catalysed by 3-oxoacyl-[acyl-carrier protein] reductase: fabG (EGM87_02380), EGM87_04105, EGM87_05295, EGM87_05450, EGM87_18675, EGM87_20275; enoyl-[acyl-carrier protein] reductase I: fabI (EGM87_15635); [acyl-carrier-protein] S-malonyltransferase: fabD.
- L-Aspartate <=> Oxaloacetate. L-Aspartate + 2-Oxoglutarate <=> Oxaloacetate + L-Glutamate (R00355, EC 2.6.1.1). Catalysed by aspartate aminotransferase: EGM87_18125.
- Oxaloacetate <=> Phosphoenolpyruvate. ATP + Oxaloacetate <=> ADP + Phosphoenolpyruvate + CO2 (R00341, EC 4.1.1.49). Catalysed by phosphoenolpyruvate carboxykinase (ATP): EGM87_09535.
- Pyruvate <=> Phosphoenolpyruvate. ATP + Pyruvate <=> ADP + Phosphoenolpyruvate (R00200, EC 2.7.1.40). Catalysed by pyruvate kinase: pyk (EGM87_13015).
- Pyruvate <=> Acetyl-CoA. Pyruvate + CoA + NAD+ <=> Acetyl-CoA + CO2 + NADH + H+ (R00209, EC 1.2.1.104). Catalysed by pyruvate dehydrogenase E1 component subunit alpha: pdhA (EGM87_03805); pyruvate dehydrogenase E1 component subunit beta: EGM87_03810; pyruvate dehydrogenase E1 component: EGM87_10255; dihydrolipoyl dehydrogenase: lpdA; pyruvate dehydrogenase E2 component (dihydrolipoyllysine-residue acetyltransferase): EGM87_07505, EGM87_10250.
- Sinapyl alcohol <=> Syringyl lignin (R03919, EC 1.11.1.21). Catalysed by catalase-peroxidase: katG (EGM87_23150).
- L-Tyrosine <=> 3-(4-Hydroxyphenyl)pyruvate. L-Tyrosine + 2-Oxoglutarate <=> 3-(4-Hydroxyphenyl)pyruvate + L-Glutamate (R00734, EC 2.6.1.1). Catalysed by aspartate aminotransferase: EGM87_18125.
- Coniferyl alcohol <=> Guaiacyl lignin (R02596, EC 1.11.1.21). Catalysed by catalase-peroxidase: katG.
- 4-Coumaryl alcohol <=> p-Hydroxyphenyl lignin (R04007, EC 1.11.1.21). Catalysed by catalase-peroxidase: katG.
- all-trans-Neurosporene <=> beta-Zeacarotene (R04801, EC 5.5.1.19). Catalysed by lycopene beta-cyclase: crtY.
- Dimethylallyl diphosphate <=> tRNA containing 6-isopentenyladenosine. Dimethylallyl diphosphate + tRNA adenine <=> Diphosphate + tRNA containing 6-isopentenyladenosine (R01122, EC 2.5.1.75). Catalysed by tRNA dimethylallyltransferase: miaA (EGM87_03890).
- Dimethylallyl diphosphate <=> 1-Hydroxy-2-methyl-2-butenyl 4-diphosphate. Dimethylallyl diphosphate + 2 Oxidized ferredoxin + H2O <=> 1-Hydroxy-2-methyl-2-butenyl 4-diphosphate + 2 Reduced ferredoxin + 2 H+ (R08210, EC 1.17.7.4). Catalysed by 4-hydroxy-3-methylbut-2-en-1-yl diphosphate reductase: ispH.
- Menaquinone <=> Menaquinol. Menaquinone + H+ + NADH <=> Menaquinol + NAD+ (R02964, EC 1.6.5.2). Catalysed by NAD(P)H dehydrogenase (quinone): wrbA (EGM87_02145).
- Phylloquinol <=> Phylloquinone. Phylloquinone + NADH + H+ <=> Phylloquinol + NAD+ (R03816, EC 1.6.5.2). Catalysed by NAD(P)H dehydrogenase (quinone): wrbA.
- 2-Oxoglutarate <=> Succinyl-CoA. 2-Oxoglutarate + CoA + NAD+ <=> Succinyl-CoA + CO2 + NADH + H+ (R08549, EC 1.2.1.105). Catalysed by dihydrolipoyl dehydrogenase: lpdA; 2-oxoglutarate dehydrogenase E2 component (dihydrolipoamide succinyltransferase): odhB (EGM87_01375).
- L-Glutamate <=> 2-Oxoglutarate. 2 L-Glutamate + NADP+ <=> L-Glutamine + 2-Oxoglutarate + NADPH + H+ (R00114, EC 1.4.1.13). Catalysed by glutamate synthase (NADPH) large chain: gltB (EGM87_15780); glutamate synthase (NADPH) small chain: EGM87_15790.
- L-Glutamate <=> L-Glutamyl 5-phosphate. ATP + L-Glutamate <=> ADP + L-Glutamyl 5-phosphate (R00239, EC 2.7.2.11). Catalysed by glutamate 5-kinase: proB (EGM87_00445).
- N-Acetyl-L-glutamate <=> N-Acetyl-L-glutamate 5-phosphate. ATP + N-Acetyl-L-glutamate <=> ADP + N-Acetyl-L-glutamate 5-phosphate (R02649, EC 2.7.2.8). Catalysed by acetylglutamate kinase: argB (EGM87_16940).
- L-Glutamate + L-Aspartate 4-semialdehyde <=> 2-Oxoglutarate + L-2,4-Diaminobutanoate (R06977, EC 2.6.1.76). Catalysed by diaminobutyrate-2-oxoglutarate transaminase: ectB (EGM87_02985).
- Uroporphyrinogen I <=> Coproporphyrinogen I. Uroporphyrinogen I <=> Coproporphyrinogen I + 4 CO2 (R04972, EC 4.1.1.37). Catalysed by uroporphyrinogen decarboxylase: hemE.
- 3-Phospho-D-glycerate <=> 3-Phospho-D-glyceroyl phosphate. ATP + 3-Phospho-D-glycerate <=> ADP + 3-Phospho-D-glyceroyl phosphate (R01512, EC 2.7.2.3). Catalysed by phosphoglycerate kinase: EGM87_08245.
- 3-Phospho-D-glycerate <=> 3-Phosphonooxypyruvate. 3-Phospho-D-glycerate + NAD+ <=> 3-Phosphonooxypyruvate + NADH + H+ (R01513, EC 1.1.1.95). Catalysed by D-3-phosphoglycerate dehydrogenase / 2-oxoglutarate reductase: serA (EGM87_15590).
- L-Serine <=> O-Phospho-L-serine. O-Phospho-L-serine + H2O <=> L-Serine + Orthophosphate (R00582, EC 3.1.3.3). Catalysed by phosphoserine phosphatase: serB (EGM87_03895).
- L-Cystathionine <=> L-Homocysteine. L-Cystathionine + H2O <=> L-Homocysteine + Ammonia + Pyruvate (R01286, EC 4.4.1.13). Catalysed by cysteine-S-conjugate beta-lyase: metC (EGM87_16965).
- L-Homocysteine <=> L-Methionine. 5-Methyltetrahydrofolate + L-Homocysteine <=> Tetrahydrofolate + L-Methionine (R00946, EC 2.1.1.13). Catalysed by 5-methyltetrahydrofolate--homocysteine methyltransferase: EGM87_11360, metH (EGM87_11365).
- 2-(2'-Methylthio)ethylmalic acid <=> 3-(2'-Methylthio)ethylmalic acid (R08620, EC 4.2.1.170). Catalysed by 3-isopropylmalate/(R)-2-methylmalate dehydratase large subunit: leuC.
- 2-Oxo-5-methylthiopentanoic acid <=> Homomethionine. 2-Oxo-5-methylthiopentanoic acid + L-Amino acid <=> Homomethionine + 2-Oxo acid (R08622, EC 2.6.1.-). Catalysed by branched-chain amino acid aminotransferase: EGM87_13180.
- 2-Phospho-D-glycerate <=> Phosphoenolpyruvate. 2-Phospho-D-glycerate <=> Phosphoenolpyruvate + H2O (R00658, EC 4.2.1.11). Catalysed by enolase 1/2/3: eno (EGM87_03795).
- 2-Phospho-D-glycerate <=> 3-Phospho-D-glycerate (R01518, EC 5.4.2.11). Catalysed by 2,3-bisphosphoglycerate-dependent phosphoglycerate mutase: gpmA (EGM87_07865).
- Ammonia <=> L-Glutamine. L-Glutamine + H2O <=> L-Glutamate + Ammonia (R00256, EC 3.5.1.2, 6.3.5.5). Catalysed by glutaminase: EGM87_04305; carbamoyl-phosphate synthase large subunit: carB, EGM87_13670; carbamoyl-phosphate synthase small subunit: carA; phosphoribosylformylglycinamidine synthase subunit PurQ / glutaminase: purQ (EGM87_03410).
- L-Proline <=> (S)-1-Pyrroline-5-carboxylate. L-Proline + Quinone <=> (S)-1-Pyrroline-5-carboxylate + Hydroquinone (R01253, EC 1.5.5.2). Catalysed by RHH-type transcriptional regulator, proline utilization regulon repressor / proline dehydrogenase / delta 1-pyrroline-5-carboxylate dehydrogenase: putA (EGM87_18730).
- Links D-Glyceraldehyde and D-Glycerate. D-Glyceraldehyde + NAD+ + H2O <=> D-Glycerate + NADH + H+ (R01752, EC 1.2.1.3). Catalysed by aldehyde dehydrogenase (NAD+): EGM87_05035, EGM87_07215, EGM87_20095.
- Phosphatidate <=> 1-Acyl-sn-glycerol 3-phosphate. Phosphatidate + CoA <=> 1-Acyl-sn-glycerol 3-phosphate + Acyl-CoA (R02241, EC 2.3.1.51). Catalysed by 1-acyl-sn-glycerol-3-phosphate acyltransferase: EGM87_15055.
- Phosphatidylethanolamine <=> Phosphatidyl-N-methylethanolamine. S-Adenosyl-L-methionine + Phosphatidylethanolamine <=> S-Adenosyl-L-homocysteine + Phosphatidyl-N-methylethanolamine (R02056, EC 2.1.1.17). Catalysed by phosphatidylethanolamine/phosphatidyl-N-methylethanolamine N-methyltransferase: EGM87_07525.
- Phosphatidyl-N-methylethanolamine <=> Phosphatidyl-N-dimethylethanolamine. S-Adenosyl-L-methionine + Phosphatidyl-N-methylethanolamine <=> S-Adenosyl-L-homocysteine + Phosphatidyl-N-dimethylethanolamine (R03424, EC 2.1.1.71). Catalysed by phosphatidylethanolamine/phosphatidyl-N-methylethanolamine N-methyltransferase: EGM87_07525.
- Phosphatidyl-N-dimethylethanolamine <=> Phosphatidylcholine. S-Adenosyl-L-methionine + Phosphatidyl-N-dimethylethanolamine <=> S-Adenosyl-L-homocysteine + Phosphatidylcholine (R01320, EC 2.1.1.71). Catalysed by phosphatidylethanolamine/phosphatidyl-N-methylethanolamine N-methyltransferase: EGM87_07525.
- ADP <=> ATP. ATP + NDP <=> ADP + Nucleoside triphosphate (R00331, EC 2.7.4.6). Catalysed by nucleoside-diphosphate kinase: ndk (EGM87_00910).
- N-Acetyl-L-glutamate 5-semialdehyde <=> N-Acetyl-L-glutamate 5-phosphate. N-Acetyl-L-glutamate 5-semialdehyde + Orthophosphate + NADP+ <=> N-Acetyl-L-glutamate 5-phosphate + NADPH + H+ (R03443, EC 1.2.1.38). Catalysed by N-acetyl-gamma-glutamyl-phosphate reductase: argC (EGM87_08535).
- sn-Glycerol 3-phosphate <=> Glycerone phosphate. sn-Glycerol 3-phosphate + NAD+ <=> Glycerone phosphate + NADH + H+ (R00842, EC 1.1.1.94). Catalysed by glycerol-3-phosphate dehydrogenase (NAD(P)+): EGM87_15260.
- sn-Glycerol 3-phosphate <=> Glycerone phosphate. sn-Glycerol 3-phosphate + NADP+ <=> Glycerone phosphate + NADPH + H+ (R00844, EC 1.1.1.94). Catalysed by glycerol-3-phosphate dehydrogenase (NAD(P)+): EGM87_15260.
- sn-Glycerol 3-phosphate <=> 1-Acyl-sn-glycerol 3-phosphate. Acyl phosphate + sn-Glycerol 3-phosphate <=> 1-Acyl-sn-glycerol 3-phosphate + Orthophosphate (R12241, EC 2.3.1.275). Catalysed by acyl phosphate:glycerol-3-phosphate acyltransferase: plsY (EGM87_06145).
- D-Ribulose 5-phosphate <=> D-Xylulose 5-phosphate (R01529, EC 5.1.3.1). Catalysed by ribulose-phosphate 3-epimerase: rpe (EGM87_15335).
- D-Fructose 1,6-bisphosphate <=> Glycerone phosphate + D-Glyceraldehyde 3-phosphate (R01068, EC 4.1.2.13). Catalysed by fructose-bisphosphate aldolase, class I: EGM87_08240.
- D-Glyceraldehyde 3-phosphate <=> Glycerone phosphate (R01015, EC 5.3.1.1). Catalysed by triosephosphate isomerase (TIM): tpiA (EGM87_02410).
- D-Glyceraldehyde 3-phosphate <=> 3-Phospho-D-glyceroyl phosphate. D-Glyceraldehyde 3-phosphate + Orthophosphate + NAD+ <=> 3-Phospho-D-glyceroyl phosphate + NADH + H+ (R01061, EC 1.2.1.12). Catalysed by glyceraldehyde 3-phosphate dehydrogenase (phosphorylating): gap (EGM87_08250).
- D-Glyceraldehyde 3-phosphate + D-Fructose 6-phosphate <=> D-Erythrose 4-phosphate + D-Xylulose 5-phosphate. D-Fructose 6-phosphate + D-Glyceraldehyde 3-phosphate <=> D-Erythrose 4-phosphate + D-Xylulose 5-phosphate (R01067, EC 2.2.1.1). Catalysed by transketolase: tkt (EGM87_08255).
- D-Glyceraldehyde 3-phosphate + Sedoheptulose 7-phosphate <=> D-Xylulose 5-phosphate + D-Ribose 5-phosphate. Sedoheptulose 7-phosphate + D-Glyceraldehyde 3-phosphate <=> D-Ribose 5-phosphate + D-Xylulose 5-phosphate (R01641, EC 2.2.1.1). Catalysed by transketolase: tkt.
- D-Ribose 5-phosphate <=> 5-Phospho-alpha-D-ribose 1-diphosphate. ATP + D-Ribose 5-phosphate <=> AMP + 5-Phospho-alpha-D-ribose 1-diphosphate (R01049, EC 2.7.6.1). Catalysed by ribose-phosphate pyrophosphokinase: EGM87_15220.
- D-Ribose 5-phosphate <=> D-Ribulose 5-phosphate (R01056, EC 5.3.1.6). Catalysed by ribose 5-phosphate isomerase B: rpiB (EGM87_04200).
- D-Glyceraldehyde 3-phosphate + Sedoheptulose 7-phosphate <=> D-Erythrose 4-phosphate + D-Fructose 6-phosphate. Sedoheptulose 7-phosphate + D-Glyceraldehyde 3-phosphate <=> D-Erythrose 4-phosphate + D-Fructose 6-phosphate (R08575, EC 2.2.1.2). Catalysed by transaldolase: fsa (EGM87_01225).
- D-Fructose 6-phosphate <=> D-Fructose 1,6-bisphosphate. D-Fructose 1,6-bisphosphate + H2O <=> D-Fructose 6-phosphate + Orthophosphate (R00762, EC 3.1.3.11). Catalysed by fructose-1,6-bisphosphatase I: EGM87_08990; fructose-1,6-bisphosphatase II / sedoheptulose-1,7-bisphosphatase: glpX (EGM87_17510).
- 2-Oxoadipate <=> Glutaryl-CoA. 2-Oxoadipate + CoA + NAD+ <=> Glutaryl-CoA + CO2 + NADH + H+ (R01933, EC 1.2.1.-). Catalysed by dihydrolipoyl dehydrogenase: lpdA; 2-oxoglutarate dehydrogenase E2 component (dihydrolipoamide succinyltransferase): odhB.
- Indole <=> L-Tryptophan. L-Serine + Indole <=> L-Tryptophan + H2O (R00674, EC 4.2.1.20). Catalysed by tryptophan synthase alpha chain: trpA.
- Urea-1-carboxylate <=> CO2. Urea-1-carboxylate + H2O <=> 2 CO2 + 2 Ammonia (R00005, EC 3.5.1.54). Catalysed by allophanate hydrolase: atzF (EGM87_19450).
- Propanoyl-CoA <=> (S)-Methylmalonyl-CoA. ATP + Propanoyl-CoA + HCO3- <=> ADP + Orthophosphate + (S)-Methylmalonyl-CoA (R01859, EC 6.4.1.3). Catalysed by propionyl-CoA carboxylase alpha subunit: EGM87_06060; propionyl-CoA carboxylase beta subunit: EGM87_06080.
- Isocitrate <=> Oxalosuccinate. Isocitrate + NADP+ <=> Oxalosuccinate + NADPH + H+ (R01899, EC 1.1.1.42). Catalysed by isocitrate dehydrogenase: EGM87_01435.
- Oxalosuccinate <=> 2-Oxoglutarate. Oxalosuccinate <=> 2-Oxoglutarate + CO2 (R00268, EC 1.1.1.42). Catalysed by isocitrate dehydrogenase: EGM87_01435.
- (S)-Malate <=> Fumarate. (S)-Malate <=> Fumarate + H2O (R01082, EC 4.2.1.2). Catalysed by fumarate hydratase, class I: EGM87_12880; fumarate hydratase, class II: fumC (EGM87_02000).
- D-Glucose 1-phosphate <=> alpha-D-Glucose 6-phosphate (R00959, EC 5.4.2.2). Catalysed by phosphoglucomutase: EGM87_06490.
- alpha-D-Glucose 6-phosphate <=> beta-D-Glucose 6-phosphate (R02739, EC 5.3.1.9). Catalysed by glucose-6-phosphate isomerase: pgi (EGM87_06110).
- beta-D-Glucose 6-phosphate <=> D-Glucono-1,5-lactone 6-phosphate. beta-D-Glucose 6-phosphate + NADP+ <=> D-Glucono-1,5-lactone 6-phosphate + NADPH + H+ (R02736, EC 1.1.1.363, 1.1.1.49). Catalysed by glucose-6-phosphate 1-dehydrogenase: zwf (EGM87_07615).
- D-Glucono-1,5-lactone 6-phosphate <=> 6-Phospho-D-gluconate. D-Glucono-1,5-lactone 6-phosphate + H2O <=> 6-Phospho-D-gluconate (R02035, EC 3.1.1.31). Catalysed by 6-phosphogluconolactonase: pgl (EGM87_07595).
- beta-D-Glucose 6-phosphate <=> D-Glucono-1,5-lactone 6-phosphate. beta-D-Glucose 6-phosphate + NAD+ <=> D-Glucono-1,5-lactone 6-phosphate + NADH + H+ (R10907, EC 1.1.1.363). Catalysed by glucose-6-phosphate 1-dehydrogenase: zwf.
- alpha-D-Glucose 6-phosphate <=> beta-D-Fructose 6-phosphate (R02740, EC 5.3.1.9). Catalysed by glucose-6-phosphate isomerase: pgi.
- alpha-D-Glucose 6-phosphate <=> D-Fructose 6-phosphate (R13199, EC 5.3.1.9). Catalysed by glucose-6-phosphate isomerase: pgi.
- D-Glucose 1-phosphate <=> D-Glucose 6-phosphate (R08639, EC 5.4.2.2). Catalysed by phosphoglucomutase: EGM87_06490.
- D-Glucose 6-phosphate <=> D-Glucose. ATP + D-Glucose <=> ADP + D-Glucose 6-phosphate (R00299, EC 2.7.1.2). Catalysed by glucokinase: glk (EGM87_07625).
- D-Glucono-1,5-lactone <=> D-Gluconic acid. D-Glucono-1,5-lactone + H2O <=> D-Gluconic acid (R01519, EC 3.1.1.17). Catalysed by gluconolactonase: EGM87_04065, EGM87_05055, EGM87_18925, EGM87_20630, EGM87_21110.
- D-Gluconic acid <=> 6-Phospho-D-gluconate. ATP + D-Gluconic acid <=> ADP + 6-Phospho-D-gluconate (R01737, EC 2.7.1.12). Catalysed by gluconokinase: EGM87_21085.
- D-Glucose <=> D-Glucono-1,5-lactone. D-Glucose + Ubiquinone <=> D-Glucono-1,5-lactone + Ubiquinol (R06620, EC 1.1.5.2). Catalysed by quinoprotein glucose dehydrogenase: EGM87_02930, EGM87_05340, EGM87_17420, EGM87_18895, EGM87_18915.
- D-Glucose 6-phosphate <=> D-Fructose 6-phosphate (R00771, EC 5.3.1.9). Catalysed by glucose-6-phosphate isomerase: pgi.
- Starch <=> D-Glucose 1-phosphate. Starch + Orthophosphate <=> Amylose + D-Glucose 1-phosphate (R02111, EC 2.4.1.1). Catalysed by glycogen phosphorylase: EGM87_03985; 4-alpha-glucanotransferase: malQ (EGM87_19775).
- alpha,alpha-Trehalose <=> D-Glucose. alpha,alpha-Trehalose + H2O <=> 2 D-Glucose (R00010, EC 3.2.1.28). Catalysed by alpha,alpha-trehalase: treF (EGM87_19795).
- L-Homoserine <=> O-Succinyl-L-homoserine. Succinyl-CoA + L-Homoserine <=> CoA + O-Succinyl-L-homoserine (R01777, EC 2.3.1.46). Catalysed by homoserine O-succinyltransferase/O-acetyltransferase: metA (EGM87_09995).
- O-Succinyl-L-homoserine <=> Succinate + L-Cystathionine. O-Succinyl-L-homoserine + L-Cysteine <=> L-Cystathionine + Succinate (R03260, EC 2.5.1.48). Catalysed by cystathionine gamma-synthase: metB (EGM87_23810).
- Succinate <=> Succinyl-CoA. ATP + Succinate + CoA <=> ADP + Orthophosphate + Succinyl-CoA (R00405, EC 6.2.1.5). Catalysed by succinyl-CoA synthetase alpha subunit: sucD (EGM87_01365); succinyl-CoA synthetase beta subunit: sucC (EGM87_08910).
- Succinate <=> Fumarate. Quinone + Succinate <=> Hydroquinone + Fumarate (R02164, EC 1.3.5.1). Catalysed by succinate dehydrogenase flavoprotein subunit: sdhA (EGM87_09745); succinate dehydrogenase cytochrome b subunit: sdhC (EGM87_09755); succinate dehydrogenase membrane anchor subunit: sdhD (EGM87_09750).
- Fe-coproporphyrin III <=> Coproporphyrin III. Fe-coproporphyrin III + 2 H+ <=> Coproporphyrin III + Fe2+ (R11329, EC 4.99.1.9). Catalysed by protoporphyrin/coproporphyrin ferrochelatase: hemH.
- Aminofructose 6-phosphate <=> Iminoerythrose 4-phosphate. Aminofructose 6-phosphate + D-Ribose 5-phosphate <=> Iminoerythrose 4-phosphate + Sedoheptulose 7-phosphate (R06590, EC 2.2.1.1). Catalysed by transketolase: tkt.
- IMP <=> 1-(5'-Phosphoribosyl)-5-formamido-4-imidazolecarboxamide. IMP + H2O <=> 1-(5'-Phosphoribosyl)-5-formamido-4-imidazolecarboxamide (R01127, EC 3.5.4.10). Catalysed by phosphoribosylaminoimidazolecarboxamide formyltransferase / IMP cyclohydrolase: purH (EGM87_15325).
- IMP <=> Xanthosine 5'-phosphate. IMP + NAD+ + H2O <=> Xanthosine 5'-phosphate + NADH + H+ (R01130, EC 1.1.1.205). Catalysed by IMP dehydrogenase: guaB (EGM87_00895).
- Xanthosine 5'-phosphate <=> Xanthosine. Xanthosine 5'-phosphate + H2O <=> Xanthosine + Orthophosphate (R02719, EC 3.1.3.5). Catalysed by 5'/3'-nucleotidase: surE (EGM87_08495).
- L-Asparagine <=> L-Aspartate. L-Asparagine + H2O <=> L-Aspartate + Ammonia (R00485, EC 3.5.1.1). Catalysed by L-asparaginase: EGM87_00860; L-asparaginase / beta-aspartyl-peptidase: EGM87_20585.
- Sulfate <=> Adenylyl sulfate. ATP + Sulfate <=> Diphosphate + Adenylyl sulfate (R00529, EC 2.7.7.4). Catalysed by bifunctional enzyme CysN/CysC: cysN (EGM87_18585); sulfate adenylyltransferase subunit 2: cysD (EGM87_18590).
- L-Asparagine <=> L-Aspartate. ATP + L-Aspartate + L-Glutamine + H2O <=> AMP + Diphosphate + L-Asparagine + L-Glutamate (R00578, EC 6.3.5.4). Catalysed by asparagine synthase (glutamine-hydrolysing): EGM87_02090.
- Ethanol <=> Acetaldehyde. Ethanol + NADP+ <=> Acetaldehyde + NADPH + H+ (R00746, EC 1.1.1.2). Catalysed by alcohol dehydrogenase (NADP+): EGM87_03185.
- Ethanol <=> Acetaldehyde. Ethanol + NAD+ <=> Acetaldehyde + NADH + H+ (R00754, EC 1.1.1.1). Catalysed by S-(hydroxymethyl)glutathione dehydrogenase / alcohol dehydrogenase: EGM87_19850; alcohol dehydrogenase, propanol-preferring: EGM87_02590, adhP (EGM87_23670), adhP (EGM87_24180).
- 5-Phosphoribosylamine <=> 5-Phospho-alpha-D-ribose 1-diphosphate. 5-Phosphoribosylamine + Diphosphate + L-Glutamate <=> L-Glutamine + 5-Phospho-alpha-D-ribose 1-diphosphate + H2O (R01072, EC 2.4.2.14). Catalysed by amidophosphoribosyltransferase: purF (EGM87_06325).
- L-Leucine <=> 4-Methyl-2-oxopentanoate. L-Leucine + 2-Oxoglutarate <=> 4-Methyl-2-oxopentanoate + L-Glutamate (R01090, EC 2.6.1.42). Catalysed by branched-chain amino acid aminotransferase: EGM87_13180.
- Butanoyl-CoA <=> Crotonoyl-CoA. Butanoyl-CoA + FAD <=> FADH2 + Crotonoyl-CoA (R01175, EC 1.3.8.7). Catalysed by acyl-CoA dehydrogenase: EGM87_23030.
- alpha-D-Glucose <=> beta-D-Glucose (R01602, EC 5.1.3.3). Catalysed by aldose 1-epimerase: EGM87_08415, EGM87_09805, EGM87_18625.
- beta-D-Glucose <=> beta-D-Glucose 6-phosphate. ATP + beta-D-Glucose <=> ADP + beta-D-Glucose 6-phosphate (R01600, EC 2.7.1.2). Catalysed by glucokinase: glk.
- Apo-[acyl-carrier protein] <=> Acyl-carrier protein. CoA + Apo-[acyl-carrier protein] <=> Adenosine 3',5'-bisphosphate + Acyl-carrier protein (R01625, EC 2.7.8.7). Catalysed by holo-[acyl-carrier protein] synthase: acpS (EGM87_16845).
- alpha-D-Glucose <=> alpha-D-Glucose 6-phosphate. ATP + alpha-D-Glucose <=> ADP + alpha-D-Glucose 6-phosphate (R01786, EC 2.7.1.2). Catalysed by glucokinase: glk.
- (S)-3-Hydroxybutanoyl-CoA <=> Acetoacetyl-CoA. (S)-3-Hydroxybutanoyl-CoA + NAD+ <=> Acetoacetyl-CoA + NADH + H+ (R01975, EC 1.1.1.35). Catalysed by 3-hydroxyacyl-CoA dehydrogenase / enoyl-CoA hydratase / 3-hydroxybutyryl-CoA epimerase: EGM87_05435, EGM87_07580.
- (S)-3-Hydroxybutanoyl-CoA <=> Crotonoyl-CoA. (S)-3-Hydroxybutanoyl-CoA <=> Crotonoyl-CoA + H2O (R03026, EC 4.2.1.17). Catalysed by 3-hydroxyacyl-CoA dehydrogenase / enoyl-CoA hydratase / 3-hydroxybutyryl-CoA epimerase: EGM87_05435, EGM87_07580.
- (S)-2-Methylbutanoyl-CoA <=> 2-Methylbut-2-enoyl-CoA. (S)-2-Methylbutanoyl-CoA + Acceptor <=> 2-Methylbut-2-enoyl-CoA + Reduced acceptor (R03172, EC 1.3.8.7). Catalysed by acyl-CoA dehydrogenase: EGM87_23030.
- 5-Phosphoribosylamine <=> 5'-Phosphoribosylglycinamide. ATP + 5-Phosphoribosylamine + Glycine <=> ADP + Orthophosphate + 5'-Phosphoribosylglycinamide (R04144, EC 6.3.4.13). Catalysed by phosphoribosylamine---glycine ligase: purD (EGM87_13435).
- 5'-Phosphoribosylglycinamide <=> 5'-Phosphoribosyl-N-formylglycinamide. 10-Formyltetrahydrofolate + 5'-Phosphoribosylglycinamide <=> Tetrahydrofolate + 5'-Phosphoribosyl-N-formylglycinamide (R04325, EC 2.1.2.2). Catalysed by phosphoribosylglycinamide formyltransferase 1: purN (EGM87_11395).
- 5'-Phosphoribosyl-N-formylglycinamide <=> 2-(Formamido)-N1-(5'-phosphoribosyl)acetamidine. ATP + 5'-Phosphoribosyl-N-formylglycinamide + L-Glutamine + H2O <=> ADP + Orthophosphate + 2-(Formamido)-N1-(5'-phosphoribosyl)acetamidine + L-Glutamate (R04463, EC 6.3.5.3). Catalysed by phosphoribosylformylglycinamidine synthase subunit PurS: purS (EGM87_03415); phosphoribosylformylglycinamidine synthase subunit PurQ / glutaminase: purQ; phosphoribosylformylglycinamidine synthase subunit PurL: purL (EGM87_12980).
- 2-(Formamido)-N1-(5'-phosphoribosyl)acetamidine <=> Aminoimidazole ribotide. ATP + 2-(Formamido)-N1-(5'-phosphoribosyl)acetamidine <=> ADP + Orthophosphate + Aminoimidazole ribotide (R04208, EC 6.3.3.1). Catalysed by phosphoribosylformylglycinamidine cyclo-ligase: purM (EGM87_11400).
- 5-Carboxyamino-1-(5-phospho-D-ribosyl)imidazole <=> 1-(5-Phospho-D-ribosyl)-5-amino-4-imidazolecarboxylate (R07405, EC 5.4.99.18). Catalysed by 5-(carboxyamino)imidazole ribonucleotide mutase: purE (EGM87_07860).
- 1-(5'-Phosphoribosyl)-5-amino-4-(N-succinocarboxamide)-imidazole <=> 1-(5'-Phosphoribosyl)-5-amino-4-imidazolecarboxamide. 1-(5'-Phosphoribosyl)-5-amino-4-(N-succinocarboxamide)-imidazole <=> Fumarate + 1-(5'-Phosphoribosyl)-5-amino-4-imidazolecarboxamide (R04559, EC 4.3.2.2). Catalysed by adenylosuccinate lyase: purB (EGM87_08370).
- 1-(5'-Phosphoribosyl)-5-amino-4-imidazolecarboxamide <=> 1-(5'-Phosphoribosyl)-5-formamido-4-imidazolecarboxamide. 10-Formyltetrahydrofolate + 1-(5'-Phosphoribosyl)-5-amino-4-imidazolecarboxamide <=> Tetrahydrofolate + 1-(5'-Phosphoribosyl)-5-formamido-4-imidazolecarboxamide (R04560, EC 2.1.2.3). Catalysed by phosphoribosylaminoimidazolecarboxamide formyltransferase / IMP cyclohydrolase: purH.
- (2S,3S)-3-Hydroxy-2-methylbutanoyl-CoA <=> 2-Methylacetoacetyl-CoA. (2S,3S)-3-Hydroxy-2-methylbutanoyl-CoA + NAD+ <=> 2-Methylacetoacetyl-CoA + NADH + H+ (R04203, EC 1.1.1.35). Catalysed by 3-hydroxyacyl-CoA dehydrogenase / enoyl-CoA hydratase / 3-hydroxybutyryl-CoA epimerase: EGM87_05435, EGM87_07580.
- (2S,3S)-3-Hydroxy-2-methylbutanoyl-CoA <=> 2-Methylbut-2-enoyl-CoA. (2S,3S)-3-Hydroxy-2-methylbutanoyl-CoA <=> 2-Methylbut-2-enoyl-CoA + H2O (R04204, EC 4.2.1.17). Catalysed by 3-hydroxyacyl-CoA dehydrogenase / enoyl-CoA hydratase / 3-hydroxybutyryl-CoA epimerase: EGM87_05435, EGM87_07580.
- Ethanol <=> Acetaldehyde. Ethanol + 2 Ferricytochrome c <=> 2 Ferrocytochrome c + Acetaldehyde + 2 H+ (R05198, EC 1.1.2.8). Catalysed by alcohol dehydrogenase (cytochrome c): EGM87_23130.
- 2-Octaprenyl-3-methyl-5-hydroxy-6-methoxy-1,4-benzoquinone <=> Ubiquinone-8. 2-Octaprenyl-3-methyl-5-hydroxy-6-methoxy-1,4-benzoquinone + S-Adenosyl-L-methionine <=> Ubiquinone-8 + S-Adenosyl-L-homocysteine (R05614, EC 2.1.1.64). Catalysed by 2-polyprenyl-6-hydroxyphenyl methylase / 3-demethylubiquinone-9 3-methyltransferase: ubiG.
- dTDP-6-deoxy-beta-L-talose <=> dTDP-L-rhamnose (R10279, EC 5.1.3.25). Catalysed by dTDP-L-rhamnose 4-epimerase: EGM87_09210.
- UDP-glucose <=> D-Glucose 1-phosphate. UTP + D-Glucose 1-phosphate <=> Diphosphate + UDP-glucose (R00289, EC 2.7.7.9). Catalysed by UTP--glucose-1-phosphate uridylyltransferase: EGM87_15810.
- UDP-glucose <=> Amylose. UDP-glucose + Amylose <=> UDP + Amylose (R00292, EC 2.4.1.11). Catalysed by glycogen synthase: EGM87_17615.
- D-Fructose <=> D-Fructose 6-phosphate. ATP + D-Fructose <=> ADP + D-Fructose 6-phosphate (R00760, EC 2.7.1.4). Catalysed by fructokinase: EGM87_12080.
- Sucrose <=> D-Fructose. Sucrose + H2O <=> D-Fructose + D-Glucose (R00801, EC 3.2.1.20). Catalysed by alpha-glucosidase: EGM87_09095, EGM87_09100.
- alpha,alpha'-Trehalose 6-phosphate <=> alpha,alpha-Trehalose. alpha,alpha'-Trehalose 6-phosphate + H2O <=> alpha,alpha-Trehalose + Orthophosphate (R02778, EC 3.1.3.12). Catalysed by trehalose 6-phosphate phosphatase: otsB (EGM87_03450).
- Enzyme N6-(dihydrolipoyl)lysine + NAD+ <=> Enzyme N6-(lipoyl)lysine + NADH + H+ (R07618, EC 1.8.1.4). Catalysed by dihydrolipoyl dehydrogenase: lpdA.

## Other genes on the map
- ppdK (EGM87_06455): pyruvate, phosphate dikinase [K01006; EC 2.7.9.1]
- plsX (EGM87_16345): (GenBank) phosphate acyltransferase PlsX [K03621; EC 2.3.1.274]
- aguB (EGM87_04150): N-carbamoylputrescine amidase [K12251; EC 3.5.1.53]

The pathway described above: Biosynthesis of secondary metabolites - Sphingobium sp. RSMS
KEGG pathway sprs01110

## Modules complete in this genome
- Valine/isoleucine biosynthesis, pyruvate => valine / 2-oxobutanoate => isoleucine (M00019)
- Cysteine biosynthesis, serine => cysteine (M00021)
- Shikimate pathway, phosphoenolpyruvate + erythrose-4P => chorismate (M00022)
- Tryptophan biosynthesis, chorismate => tryptophan (M00023)
- Histidine biosynthesis, PRPP => histidine (M00026)
- Glyoxylate cycle (M00012)
- Threonine biosynthesis, aspartate => homoserine => threonine (M00018)
- Trehalose biosynthesis, D-glucose-1P => trehalose (M00565)
- Leucine biosynthesis, 2-oxoisovalerate => 2-oxoisocaproate (M00432)
- dTDP-L-Rha biosynthesis, Glc-1P => dTDP-L-Rha (M00793)
- Zeaxanthin biosynthesis, lycopene => beta-carotene => zeaxanthin (M01045)
